Cardiolipin Biosynthesis CL(18:1(11Z)/18:3(6Z,9Z,12Z)/18:3(9Z,12Z,15Z)/20:1(13Z)) (SMP0081828, PW082844)

Organism: Arabidopsis thaliana
Category: Metabolite Pathway / Metabolic

Summary:
Cardiolipin (CL) is an important component of the inner mitochondrial membrane, and it is essential for the optimal function of numerous enzymes that are involved in mitochondrial energy metabolism (Wikipedia). Cardiolipin biosynthesis occurs mainly in the mitochondria. All membrane-localized enzymes are coloured dark green in the image. First, dihydroxyacetone phosphate (or glycerone phosphate) from glycolysis is used by the chloroplastic enzyme glycerol-3-phosphate dehydrogenase [NAD(+)] to synthesize sn-glycerol 3-phosphate. Second, the mitochondrial enzyme glycerol-3-phosphate acyltransferase esterifies an acyl-group to the sn-1 position of sn-glycerol 3-phosphate to form 1-acyl-sn-glycerol 3-phosphate (lysophosphatidic acid or LPA). Third, the enzyme 1-acyl-sn-glycerol-3-phosphate acyltransferase converts LPA into phosphatidic acid (PA or 1,2-diacyl-sn-glycerol 3-phosphate) by esterifying an acyl-group to the sn-2 position of the glycerol backbone. PA is then transferred to the inner mitochondrial membrane to continue cardiolipin synthesis. Fourth, magnesium-dependent phosphatidate cytidylyltransferase catalyzes the conversion of PA into CDP-diacylglycerol. Fifth, CDP-diacylglycerol--glycerol-3-phosphate 3-phosphatidyltransferase synthesizes phosphatidylglycerophosphate (PGP). Sixth, phosphatidylglycerophosphatase and protein-tyrosine phosphatase dephosphorylates PGP to form phosphatidylglycerol (PG). Last, cardiolipin synthase catalyzes the synthesis of cardiolipin by transferring a phosphatidyl group from a second CDP-diacylglycerol to PG. It requires a divalent metal cation cofactor.

Reactions and transport:
1. NADH + Dihydroxyacetone phosphate + Hydrogen Ion => NAD + Glycerol 3-phosphate; catalyst: Glycerol-3-phosphate dehydrogenase [NAD(+)], chloroplastic (DHAPRD)
2. Glycerol 3-phosphate + cis-Vaccenoyl-CoA => Coenzyme A + LPA(18:1(11Z)/0:0); catalyst: glycerol-3-phosphate acyltransferase 1 (GPAT1)
3. gamma-Linolenoyl-CoA + LPA(18:1(11Z)/0:0) => Coenzyme A + PA(18:1(11Z)/18:3(6Z,9Z,12Z)); catalyst: 1-acyl-sn-glycerol-3-phosphate acyltransferase 3 (LPAT3)
4. Transport: PA(18:1(11Z)/18:3(6Z,9Z,12Z)) [Mitochondrial Outer Membrane] => PA(18:1(11Z)/18:3(6Z,9Z,12Z)) [Mitochondrial Inner Membrane]
5. PA(18:1(11Z)/18:3(6Z,9Z,12Z)) + Cytidine triphosphate => Pyrophosphate + CDP-DG(18:1(11Z)/18:3(6Z,9Z,12Z)); catalyst: Phosphatidate cytidylyltransferase 1 (CDS1); EC 2.7.7.41
6. CDP-DG(18:1(11Z)/18:3(6Z,9Z,12Z)) + Glycerol 3-phosphate => PGP(18:1(11Z)/18:3(6Z,9Z,12Z)) + Cytidine monophosphate; catalyst: CDP-diacylglycerol--glycerol-3-phosphate 3-phosphatidyltransferase 1, chloroplastic (PGP1); EC 2.7.8.5
7. PGP(18:1(11Z)/18:3(6Z,9Z,12Z)) + Water => PG(18:1(11Z)/18:3(6Z,9Z,12Z)) + Phosphate; catalyst: Putative dual specificity protein phosphatase DSP8 (AT2G35680)
8. CDP-DG(18:3(9Z,12Z,15Z)/20:1(13Z)) + PG(18:1(11Z)/18:3(6Z,9Z,12Z)) => Cytidine monophosphate + CL(18:1(11Z)/18:3(6Z,9Z,12Z)/18:3(9Z,12Z,15Z)/20:1(13Z)); catalyst: Cardiolipin synthase (CMP-forming), mitochondrial (CLS)

Linked pathways:
Glycolysis via Dihydroxyacetone phosphate

Proteins:
Cardiolipin synthase (CMP-forming), mitochondrial (CLS, Q93YW7); Phosphatidate cytidylyltransferase 1 (CDS1, O04928); 1-acyl-sn-glycerol-3-phosphate acyltransferase 3 (LPAT3, Q9SYC8); Putative dual specificity protein phosphatase DSP8 (AT2G35680, Q9ZQP1); glycerol-3-phosphate acyltransferase 1 (GPAT1, Q9SHJ5); CDP-diacylglycerol--glycerol-3-phosphate 3-phosphatidyltransferase 1, chloroplastic (PGP1, O80952); Glycerol-3-phosphate dehydrogenase [NAD(+)] 1, chloroplastic (DHAPRD, Q9SCX9)

Metabolites:
CDP-DG(18:1(11Z)/18:3(6Z,9Z,12Z)); CDP-DG(18:3(9Z,12Z,15Z)/20:1(13Z)); CL(18:1(11Z)/18:3(6Z,9Z,12Z)/18:3(9Z,12Z,15Z)/20:1(13Z)); Coenzyme A; Cytidine monophosphate; Cytidine triphosphate; Dihydroxyacetone phosphate; Glycerol 3-phosphate; Hydrogen Ion; LPA(18:1(11Z)/0:0); NAD; NADH; PA(18:1(11Z)/18:3(6Z,9Z,12Z)); PG(18:1(11Z)/18:3(6Z,9Z,12Z)); PGP(18:1(11Z)/18:3(6Z,9Z,12Z)); Phosphate; Pyrophosphate; Water; cis-Vaccenoyl-CoA; gamma-Linolenoyl-CoA

References:
PMID 22409430, PMID 22303259, PMID 9628582, PMID 27862469, PMID 14593172, PMID 12897259, PMID 11130712, PMID 14993207, PMID 9085581, PMID 12068104, PMID 10617197